Pathway: Flagellar assembly - Salmonella enterica subsp. enterica serovar Newport USMARC-S3124.1
KEGG pathway senn02040
Organism: Salmonella enterica subsp. enterica serovar Newport USMARC-S3124.1 (Prokaryotes > Bacteria > Enterobacteria > Salmonella)
Projected from a reference pathway through KEGG orthologs, so not all of it need apply to this organism.
Class: Cellular Processes > Cell motility

Genes
  SN31241_30660: Flagellar hook-basal body complex protein FliE [K02408]
  SN31241_30680: Flagellar M-ring protein [K02409]
  SN31241_30690: Flagellar motor switch protein FliG [K02410]
  SN31241_30700: Flagellar assembly protein fliH [K02411]
  SN31241_30710: ATPase FliI/YscN [K02412; EC 7.4.2.8]
  SN31241_30720: Flagellar fliJ protein [K02413]
  SN31241_30730: Flagellar hook-length control protein [K02414]
  SN31241_30740: Flagellar protein FliL [K02415]
  SN31241_30750: Flagellar motor switch protein FliM [K02416]
  SN31241_30760: Flagellar motor switch protein FliN [K02417]
  SN31241_30770: Flagellar protein fliO [K02418]
  SN31241_30780: Flagellar biosynthetic protein fliP [K02419]
  SN31241_30790: Flagellar biosynthetic protein FliQ [K02420]
  SN31241_30800: Flagellar biosynthetic protein fliR [K02421]
  SN31241_30120: Flagellar protein flhE [K03516]
  SN31241_30130: Flagellar biosynthesis protein flhA [K02400]
  SN31241_30140: Flagellar biosynthetic protein flhB [K02401]
  SN31241_22410: Flagella basal body P-ring formation protein flgA [K02386]
  SN31241_22420: Flagellar basal-body rod protein flgB [K02387]
  SN31241_22430: Flagellar basal-body rod protein flgC [K02388]
  SN31241_22440: Flagellar biosynthesis [K02389]
  SN31241_22450: Flagellar hook protein flgE [K02390]
  SN31241_22460: Flagellar basal-body rod protein flgF [K02391]
  SN31241_22470: Flagellar basal-body rod protein flgG [K02392]
  SN31241_22480: Flagellar L-ring protein [K02393]
  SN31241_22490: Flagellar P-ring protein [K02394]
  SN31241_22500: hydrolase [K02395]
  SN31241_22510: Flagellar hook-associated protein 1 [K02396]
  SN31241_22520: Flagellar hook-associated protein 3 [K02397]
  SN31241_30560: Phase 2 flagellin [K02406]
  SN31241_38590: Phase 2 flagellin [K02406]
  SN31241_30580: Flagellar hook-associated protein 2 [K02407]
  SN31241_30590: Flagellar protein fliS [K02422]
  SN31241_30600: Flagellar protein FliT [K02423]
  SN31241_30230: Motility protein
  SN31241_30220: Motility protein
  SN31241_22400: Negative regulator of flagellin synthesis [K02398]
  SN31241_22390: Flagella synthesis protein flgN [K02399]
  SN31241_30520: Cystine-binding periplasmic protein [K02424]
  SN31241_30530: Regulator of sigma S factor FliZ [K02425]
  SN31241_43410: RNA polymerase sigma factor [K03086]
  SN31241_30250: Flagellar transcriptional regulator FlhD [K02403]
  SN31241_30240: Flagellar transcriptional regulator FlhC [K02402]
  SN31241_44430: RNA polymerase sigma-54 factor [K03092]
  SN31241_30540: RNA polymerase sigma factor for flagellar operon [K02405]
